Lysine biosynthesis in Treponema pedis str. T A4
Subsystem of KBase model GCF_000447675.1, a genome-scale metabolic model of Treponema pedis str. T A4. It holds 5 reactions.
The model file names no subsystems; reactions are grouped by the subsystem or pathway that their identifiers have in BiGG, VMH, KEGG or MetaCyc, so a group may be only a fragment of its pathway.

1. rxn03012 (rxn03012_c0), EC 3.5.99.-
   L-2-Amino-6-oxopimelate -> H2O + H+ + tetrahydrodipicolinate  (cytosol)

2. 2,3,4,5-Tetrahydrodipicolinate:NADP+ oxidoreductase (rxn02929_c0), EC 1.3.1.26
   NADPH + H+ + Dihydrodipicolinate -> NADP + tetrahydrodipicolinate  (cytosol)

3. UDP-N-acetylmuramoyl-L-alanyl-D-glutamate:(L)-meso-2,6-diaminoheptanedioate gamma-ligase (ADP-forming) (rxn02011_c0), EC 6.3.2.13
   ATP + meso-2,6-Diaminopimelate + UDP-N-acetylmuramoyl-L-alanyl-D-glutamate -> ADP + Phosphate + H+ + UDP-N-acetylmuramoyl-L-alanyl-D-gamma-glutamyl-meso-2-6-diaminopimelate  (cytosol)

4. UDP-N-acetylmuramoyl-L-alanyl-D-glutamyl-meso-2,6-diaminoheptanedioate:D-alanyl-D-alanine ligase(ADP-forming) (rxn03164_c0), EC 6.3.2.10, 6.3.2.15
   ATP + Ala-Ala + UDP-N-acetylmuramoyl-L-alanyl-D-gamma-glutamyl-meso-2-6-diaminopimelate -> ADP + Phosphate + H+ + UDP-N-acetylmuramoyl-L-alanyl-D-glutamyl-6-carboxy-L-lysyl-D-alanyl- D-alanine  (cytosol)

5. meso-2,6-diaminoheptanedioate carboxy-lyase (L-lysine-forming) (rxn00313_c0), EC 4.1.1.20
   H+ + meso-2,6-Diaminopimelate -> CO2 + L-Lysine  (cytosol)